# Cardiolipin Biosynthesis CL(8:0/i-16:0/19:0/19:0) (SMP0437916)

Organism: Homo sapiens
Category: Metabolite Pathway / Metabolic

## Description
Cardiolipin (CL) is an important component of the inner mitochondrial membrane where it constitutes about 20% of the total lipid composition. It is essential for the optimal function of numerous enzymes that are involved in mitochondrial energy metabolism (Wikipedia). Cardiolipin biosynthesis occurs mainly in the mitochondria, but there also exists an alternative synthesis route for CDP-diacylglycerol that takes place in the endoplasmic reticulum. This second route may supplement this pathway. All membrane-localized enzymes are coloured dark green in the image. First, dihydroxyacetone phosphate (or glycerone phosphate) from glycolysis is used by the cytosolic enzyme glycerol-3-phosphate dehydrogenase [NAD(+)] to synthesize sn-glycerol 3-phosphate. Second, the mitochondrial outer membrane enzyme glycerol-3-phosphate acyltransferase esterifies an acyl-group to the sn-1 position of sn-glycerol 3-phosphate to form 1-acyl-sn-glycerol 3-phosphate (lysophosphatidic acid or LPA). Third, the enzyme 1-acyl-sn-glycerol-3-phosphate acyltransferase converts LPA into phosphatidic acid (PA or 1,2-diacyl-sn-glycerol 3-phosphate) by esterifying an acyl-group to the sn-2 position of the glycerol backbone. PA is then transferred to the inner mitochondrial membrane to continue cardiolipin synthesis. Fourth, magnesium-dependent phosphatidate cytidylyltransferase catalyzes the conversion of PA into CDP-diacylglycerol. Fifth, CDP-diacylglycerol--glycerol-3-phosphate 3-phosphatidyltransferase synthesizes phosphatidylglycerophosphate (PGP). Sixth, phosphatidylglycerophosphatase and protein-tyrosine phosphatase dephosphorylates PGP to form phosphatidylglycerol (PG). Last, cardiolipin synthase catalyzes the synthesis of cardiolipin by transferring a phosphatidyl group from a second CDP-diacylglycerol to PG. It requires a divalent metal cation cofactor.

## References
PMID 16678169, PMID 21173190, PMID 22409430, PMID 18238778, PMID 24549054, PMID 7772607, PMID 14702039, PMID 17974005